Path2Models BMID000000141962: Biosynthesis of unsaturated fatty acids
Organism: Rothia mucilaginosa (strain DY-18)
7 reactions and 6 genes.
The model assigns no subsystems; reactions are grouped by the KEGG pathway of their KEGG reaction, so a group may be only a fragment of its pathway. Arrows are two-way because the pipeline did not curate directions.

1. R07762, EC 2.3.1.179, 2.3.1.199, 2.3.1.41
   CO(2) + 3-Oxostearoyl-[acp] + holo-[acyl-carrier protein] <-> carboxyacetyl-[acyl-carrier protein] + palmitoyl-[acyl-carrier protein]  (intracellular)
   Genes: RMDY18_11700
   KEGG R07762

2. R07763, EC 1.1.1.100
   H(+) + 3-Oxostearoyl-[acp] + NADPH <-> 3-Hydroxyoctadecanoyl-[acp] + NADP(+)  (intracellular)
   Genes: RMDY18_10770
   KEGG R07763

3. R07759, EC 1.1.1.-, 1.1.1.211, 1.1.1.330
   H(+) + 3-oxooctadecanoyl-CoA(4-) + NADPH <-> 3-hydroxyoctadecanoyl-CoA(4-) + NADP(+)  (intracellular)
   Genes: RMDY18_10770
   KEGG R07759

4. R07760, EC 4.2.1.-, 4.2.1.134, 4.2.1.17, 4.2.1.74
   H2O + trans-2-octadecenoyl-CoA(4-) <-> 3-hydroxyoctadecanoyl-CoA(4-)  (intracellular)
   KEGG R07760

5. Stearoyl-CoA hydrolase, EC 3.1.2.2, 3.1.2.20
   H2O + stearoyl-CoA(4-) <-> H(+) + CoA + stearate  (intracellular)
   Genes: RMDY18_08520
   KEGG R08174

6. Oleoyl-CoA hydrolase, EC 3.1.2.-, 3.1.2.2, 3.1.2.20
   H2O + oleoyl-CoA(4-) <-> H(+) + CoA + oleate  (intracellular)
   Genes: RMDY18_08520
   KEGG R08176

7. Palmitoyl-CoA hydrolase, EC 3.1.2.2, 3.1.2.22
   H2O + palmitoyl-CoA <-> H(+) + palmitate + CoA  (intracellular)
   Genes: RMDY18_08520 or RMDY18_02240 or RMDY18_13720 or RMDY18_14180
   KEGG R01274